Path2Models BMID000000142410: Phenylalanine metabolism
Organism: Corynebacterium glutamicum (strain ATCC 13032 / K051)
9 reactions and 6 genes.
The model assigns no subsystems; reactions are grouped by the KEGG pathway of their KEGG reaction, so a group may be only a fragment of its pathway. Arrows are two-way because the pipeline did not curate directions.

- CO(2) + (2-hydroxyphenyl)acetate <-> keto-phenylpyruvate + dioxygen in the intracellular. Phenylpyruvate:oxygen oxidoreductase (hydroxylating,decarboxylating) (EC 1.13.11.27), encoded by WA5_0407. KEGG R01372.
- H(+) + NADH(2-) + 3-coumarate + dioxygen <-> 2,3-dihydroxy-trans-cinnamate + H2O + NAD(+) in the intracellular. (2E)-3-(3-hydroxyphenyl)prop-2-enoate,NADH:oxygen oxidoreductase (2-hydroxylating) (EC 1.14.13.127), encoded by WA5_1111. KEGG R06787.
- H2O + NAD(+) + 3-(2,3-dihydroxyphenyl)propanoate <-> H(+) + NADH(2-) + 3-(3-hydroxyphenyl)propanoate + dioxygen in the intracellular. 3-(3-hydroxyphenyl)propanoate,NADH:oxygen oxidoreductase (2-hydroxylating) (EC 1.14.13.127), encoded by WA5_1111. KEGG R06786.
- H2O + NAD(+) + L-phenylalanine <-> H(+) + NADH(2-) + NH4(+) + keto-phenylpyruvate in the intracellular. L-phenylalanine:NAD+ oxidoreductase (deaminating) (EC 1.4.1.20, 1.4.1.9), encoded by WA5_0215 or WA5_2020. KEGG R00688.
- H2O + D-phenylalanine zwitterion + an oxidized electron acceptor <-> NH4(+) + keto-phenylpyruvate + AH2 in the intracellular. D-phenylalanine:acceptor oxidoreductase (deaminating) (EC 1.4.99.1), encoded by WA5_2909. KEGG R01374.
- H2O + dioxygen + L-phenylalanine <-> NH4(+) + keto-phenylpyruvate + hydrogen peroxide in the intracellular. L-Phenylalanine:oxygen oxidoreductase (deaminating) (EC 1.4.3.2), encoded by WA5_0215 or WA5_2020. KEGG R00689.
- 2-oxoglutarate + L-phenylalanine <-> keto-phenylpyruvate + L-glutamate in the intracellular. L-Phenylalanine:2-oxoglutarate aminotransferase (EC 2.6.1.1, 2.6.1.24, 2.6.1.42, 2.6.1.5, 2.6.1.57, 2.6.1.58, 2.6.1.60, 2.6.1.7, 2.6.1.9), encoded by WA5_0215 or WA5_2020. KEGG R00694.
- pyruvate + L-phenylalanine <-> keto-phenylpyruvate + L-alanine zwitterion in the intracellular. L-phenylalanine:pyruvate aminotransferase (EC 2.6.1.58), encoded by WA5_0215 or WA5_2020. KEGG R00692.
- benzoate + glycine <-> N-benzoylglycine + H2O in the intracellular. N-Benzoylglycine amidohydrolase (EC 3.5.1.32), encoded by WA5_2003. KEGG R01424.